Benzoxazinoid biosynthesis in Acetobacter pasteurianus IFO 3283-22
Subsystem of Path2Models BMID000000141614, a genome-scale metabolic model of Acetobacter pasteurianus IFO 3283-22. It holds 1 reaction and 1 gene.
The model assigns no subsystems; reactions are grouped by the KEGG pathway of their KEGG reaction, so a group may be only a fragment of its pathway. Arrows are two-way because the pipeline did not curate directions.

- indole + D-glyceraldehyde 3-phosphate ⇌ (1S,2R)-1-C-(indol-3-yl)glycerol 3-phosphate(2-) in the intracellular. (1S,2R)-1-C-(indol-3-yl)glycerol 3-phosphate D-glyceraldehyde-3-phosphate-lyase (EC 4.1.2.8, 4.2.1.20), encoded by APA22_03120.